A KEGG organism pathway
Organism: Weissella ceti WS105 (Prokaryotes > Bacteria > Bacilli > Weissella)
The steps and any description are KEGG's general ones. This genome's genes are matched to them by orthology.

Reaction sequence 1
(1) Acetyl-[acyl-carrier protein] + Malonyl-[acyl-carrier protein] => Acetoacetyl-[acp]. Acetyl-[acyl-carrier protein] + Malonyl-[acyl-carrier protein] <=> Acetoacetyl-[acp] + CO2 + Acyl-carrier protein (R04355, EC 2.3.1.179). Catalysed by 3-oxoacyl-[acyl-carrier-protein] synthase II: WS105_0561.
(2) Acetoacetyl-[acp] => (3R)-3-Hydroxybutanoyl-[acyl-carrier protein]. (3R)-3-Hydroxybutanoyl-[acyl-carrier protein] + NADP+ <=> Acetoacetyl-[acp] + NADPH + H+ (R04533, EC 1.1.1.100). Catalysed by 3-oxoacyl-[acyl-carrier protein] reductase: WS105_0562.
(3) (3R)-3-Hydroxybutanoyl-[acyl-carrier protein] => But-2-enoyl-[acyl-carrier protein]. (3R)-3-Hydroxybutanoyl-[acyl-carrier protein] <=> But-2-enoyl-[acyl-carrier protein] + H2O (R04428, EC 4.2.1.59). Catalysed by 3-hydroxyacyl-[acyl-carrier-protein] dehydratase: WS105_0559, WS105_0569.
(4) But-2-enoyl-[acyl-carrier protein] => Butyryl-[acp]. Butyryl-[acp] + NAD+ <=> But-2-enoyl-[acyl-carrier protein] + NADH + H+ (R04429, EC 1.3.1.9). Catalysed by enoyl-[acyl-carrier protein] reductase II: WS105_0565.
(5) Butyryl-[acp] + Malonyl-[acyl-carrier protein] => 3-Oxohexanoyl-[acp]. Butyryl-[acp] + Malonyl-[acyl-carrier protein] <=> 3-Oxohexanoyl-[acp] + CO2 + Acyl-carrier protein (R04952, EC 2.3.1.179). Catalysed by 3-oxoacyl-[acyl-carrier-protein] synthase II: WS105_0561.
(6) 3-Oxohexanoyl-[acp] => (3R)-3-Hydroxyhexanoyl-[acyl-carrier protein]. (3R)-3-Hydroxyhexanoyl-[acyl-carrier protein] + NADP+ <=> 3-Oxohexanoyl-[acp] + NADPH + H+ (R04953, EC 1.1.1.100). Catalysed by 3-oxoacyl-[acyl-carrier protein] reductase: WS105_0562.
(7) (3R)-3-Hydroxyhexanoyl-[acyl-carrier protein] => trans-Hex-2-enoyl-[acp]. (3R)-3-Hydroxyhexanoyl-[acyl-carrier protein] <=> trans-Hex-2-enoyl-[acp] + H2O (R04954, EC 4.2.1.59). Catalysed by 3-hydroxyacyl-[acyl-carrier-protein] dehydratase: WS105_0559, WS105_0569.
(8) trans-Hex-2-enoyl-[acp] => Hexanoyl-[acp]. Hexanoyl-[acp] + NAD+ <=> trans-Hex-2-enoyl-[acp] + NADH + H+ (R04955, EC 1.3.1.9). Catalysed by enoyl-[acyl-carrier protein] reductase II: WS105_0565.
(9) Hexanoyl-[acp] + Malonyl-[acyl-carrier protein] => 3-Oxooctanoyl-[acp]. Hexanoyl-[acp] + Malonyl-[acyl-carrier protein] <=> 3-Oxooctanoyl-[acp] + CO2 + Acyl-carrier protein (R04957, EC 2.3.1.179). Catalysed by 3-oxoacyl-[acyl-carrier-protein] synthase II: WS105_0561.
(10) 3-Oxooctanoyl-[acp] => (3R)-3-Hydroxyoctanoyl-[acyl-carrier protein]. (3R)-3-Hydroxyoctanoyl-[acyl-carrier protein] + NADP+ <=> 3-Oxooctanoyl-[acp] + NADPH + H+ (R04536, EC 1.1.1.100). Catalysed by 3-oxoacyl-[acyl-carrier protein] reductase: WS105_0562.
(11) (3R)-3-Hydroxyoctanoyl-[acyl-carrier protein] => trans-Oct-2-enoyl-[acp]. (3R)-3-Hydroxyoctanoyl-[acyl-carrier protein] <=> trans-Oct-2-enoyl-[acp] + H2O (R04537, EC 4.2.1.59). Catalysed by 3-hydroxyacyl-[acyl-carrier-protein] dehydratase: WS105_0559, WS105_0569.
(12) trans-Oct-2-enoyl-[acp] => Octanoyl-[acp]. Octanoyl-[acp] + NAD+ <=> trans-Oct-2-enoyl-[acp] + NADH + H+ (R04958, EC 1.3.1.9). Catalysed by enoyl-[acyl-carrier protein] reductase II: WS105_0565.
(13) Octanoyl-[acp] + Malonyl-[acyl-carrier protein] => 3-Oxodecanoyl-[acp]. Octanoyl-[acp] + Malonyl-[acyl-carrier protein] <=> 3-Oxodecanoyl-[acp] + CO2 + Acyl-carrier protein (R04960, EC 2.3.1.179). Catalysed by 3-oxoacyl-[acyl-carrier-protein] synthase II: WS105_0561.
(14) 3-Oxodecanoyl-[acp] => (3R)-3-Hydroxydecanoyl-[acyl-carrier protein]. (3R)-3-Hydroxydecanoyl-[acyl-carrier protein] + NADP+ <=> 3-Oxodecanoyl-[acp] + NADPH (R04534, EC 1.1.1.100). Catalysed by 3-oxoacyl-[acyl-carrier protein] reductase: WS105_0562.
(15) (3R)-3-Hydroxydecanoyl-[acyl-carrier protein] => trans-Dec-2-enoyl-[acp]. (3R)-3-Hydroxydecanoyl-[acyl-carrier protein] <=> trans-Dec-2-enoyl-[acp] + H2O (R04535, EC 4.2.1.59). Catalysed by 3-hydroxyacyl-[acyl-carrier-protein] dehydratase: WS105_0559, WS105_0569.
(16) trans-Dec-2-enoyl-[acp] => Decanoyl-[acp]. Decanoyl-[acp] + NAD+ <=> trans-Dec-2-enoyl-[acp] + NADH + H+ (R04961, EC 1.3.1.9). Catalysed by enoyl-[acyl-carrier protein] reductase II: WS105_0565.
(17) Decanoyl-[acp] + Malonyl-[acyl-carrier protein] => 3-Oxododecanoyl-[acp]. Decanoyl-[acp] + Malonyl-[acyl-carrier protein] <=> 3-Oxododecanoyl-[acp] + CO2 + Acyl-carrier protein (R04963, EC 2.3.1.179). Catalysed by 3-oxoacyl-[acyl-carrier-protein] synthase II: WS105_0561.
(18) 3-Oxododecanoyl-[acp] => (3R)-3-Hydroxydodecanoyl-[acyl-carrier protein]. (3R)-3-Hydroxydodecanoyl-[acyl-carrier protein] + NADP+ <=> 3-Oxododecanoyl-[acp] + NADPH + H+ (R04964, EC 1.1.1.100). Catalysed by 3-oxoacyl-[acyl-carrier protein] reductase: WS105_0562.
(19) (3R)-3-Hydroxydodecanoyl-[acyl-carrier protein] => trans-Dodec-2-enoyl-[acp]. (3R)-3-Hydroxydodecanoyl-[acyl-carrier protein] <=> trans-Dodec-2-enoyl-[acp] + H2O (R04965, EC 4.2.1.59). Catalysed by 3-hydroxyacyl-[acyl-carrier-protein] dehydratase: WS105_0559, WS105_0569.
(20) trans-Dodec-2-enoyl-[acp] => Dodecanoyl-[acyl-carrier protein]. Dodecanoyl-[acyl-carrier protein] + NAD+ <=> trans-Dodec-2-enoyl-[acp] + NADH + H+ (R04724, EC 1.3.1.9). Catalysed by enoyl-[acyl-carrier protein] reductase II: WS105_0565.
(21) Dodecanoyl-[acyl-carrier protein] + Malonyl-[acyl-carrier protein] => 3-Oxotetradecanoyl-[acp]. Dodecanoyl-[acyl-carrier protein] + Malonyl-[acyl-carrier protein] <=> 3-Oxotetradecanoyl-[acp] + CO2 + Acyl-carrier protein (R04726, EC 2.3.1.179). Catalysed by 3-oxoacyl-[acyl-carrier-protein] synthase II: WS105_0561.
(22) 3-Oxotetradecanoyl-[acp] => (3R)-3-Hydroxytetradecanoyl-[acyl-carrier protein]. (3R)-3-Hydroxytetradecanoyl-[acyl-carrier protein] + NADP+ <=> 3-Oxotetradecanoyl-[acp] + NADPH + H+ (R04566, EC 1.1.1.100). Catalysed by 3-oxoacyl-[acyl-carrier protein] reductase: WS105_0562.
(23) (3R)-3-Hydroxytetradecanoyl-[acyl-carrier protein] => trans-Tetradec-2-enoyl-[acp]. (3R)-3-Hydroxytetradecanoyl-[acyl-carrier protein] <=> trans-Tetradec-2-enoyl-[acp] + H2O (R04568, EC 4.2.1.59). Catalysed by 3-hydroxyacyl-[acyl-carrier-protein] dehydratase: WS105_0559, WS105_0569.
(24) trans-Tetradec-2-enoyl-[acp] => Tetradecanoyl-[acp]. Tetradecanoyl-[acp] + NAD+ <=> trans-Tetradec-2-enoyl-[acp] + NADH + H+ (R04966, EC 1.3.1.9). Catalysed by enoyl-[acyl-carrier protein] reductase II: WS105_0565.
(25) Tetradecanoyl-[acp] + Malonyl-[acyl-carrier protein] => 3-Oxohexadecanoyl-[acp]. Tetradecanoyl-[acp] + Malonyl-[acyl-carrier protein] <=> 3-Oxohexadecanoyl-[acp] + CO2 + Acyl-carrier protein (R04968, EC 2.3.1.179). Catalysed by 3-oxoacyl-[acyl-carrier-protein] synthase II: WS105_0561.
(26) 3-Oxohexadecanoyl-[acp] => (3R)-3-Hydroxypalmitoyl-[acyl-carrier protein]. (3R)-3-Hydroxypalmitoyl-[acyl-carrier protein] + NADP+ <=> 3-Oxohexadecanoyl-[acp] + NADPH + H+ (R04543, EC 1.1.1.100). Catalysed by 3-oxoacyl-[acyl-carrier protein] reductase: WS105_0562.
(27) (3R)-3-Hydroxypalmitoyl-[acyl-carrier protein] => trans-Hexadec-2-enoyl-[acp]. (3R)-3-Hydroxypalmitoyl-[acyl-carrier protein] <=> trans-Hexadec-2-enoyl-[acp] + H2O (R04544, EC 4.2.1.59). Catalysed by 3-hydroxyacyl-[acyl-carrier-protein] dehydratase: WS105_0559, WS105_0569.
(28) trans-Hexadec-2-enoyl-[acp] => Hexadecanoyl-[acp]. Hexadecanoyl-[acp] + NAD+ <=> trans-Hexadec-2-enoyl-[acp] + NADH + H+ (R04969, EC 1.3.1.9). Catalysed by enoyl-[acyl-carrier protein] reductase II: WS105_0565.

Reaction sequence 2 (genes listed for only part of it)
(1) Acetyl-CoA => Malonyl-CoA. ATP + Acetyl-CoA + HCO3- <=> ADP + Orthophosphate + Malonyl-CoA (R00742, EC 6.4.1.2). Catalysed by acetyl-CoA carboxylase, biotin carboxylase subunit: WS105_0558; acetyl-CoA carboxylase carboxyl transferase subunit alpha: WS105_0556; acetyl-CoA carboxylase biotin carboxyl carrier protein: WS105_0560.
(2) Malonyl-CoA => Malonyl-[acyl-carrier protein]. Malonyl-CoA + Acyl-carrier protein <=> CoA + Malonyl-[acyl-carrier protein] (R01626, EC 2.3.1.39). Catalysed by [acyl-carrier-protein] S-malonyltransferase: WS105_0563.
(3) From the substrate of step 1: Acetyl-CoA => Acetyl-[acyl-carrier protein]. Reaction R01624. No gene is listed for this step.
(4) Acetyl-[acyl-carrier protein] + Malonyl-[acyl-carrier protein] => Acetoacetyl-[acp]. Reaction R04355 (WS105_0561), as in step 1 of reaction sequence 1.
  Alternative to steps 3-4: Acetyl-CoA + Malonyl-[acyl-carrier protein] => Acetoacetyl-[acp]. Acetyl-CoA + Malonyl-[acyl-carrier protein] <=> Acetoacetyl-[acp] + CoA + CO2 (R10707, EC 2.3.1.180). Catalysed by 3-oxoacyl-[acyl-carrier-protein] synthase III: WS105_0567.

Further reactions
  3-Oxohexanoyl-CoA <=> Butanoyl-CoA + Acetyl-CoA. Acetyl-CoA + Butanoyl-CoA <=> CoA + 3-Oxohexanoyl-CoA (R01177, EC 2.3.1.9). Catalysed by acetyl-CoA C-acetyltransferase: WS105_0706.
  Acetoacetyl-CoA <=> Acetyl-CoA. 2 Acetyl-CoA <=> CoA + Acetoacetyl-CoA (R00238, EC 2.3.1.9). Catalysed by acetyl-CoA C-acetyltransferase: WS105_0706.
  Hexadecanoyl-[acp] => 3-Oxostearoyl-[acp]. Hexadecanoyl-[acp] + Malonyl-[acyl-carrier protein] <=> 3-Oxostearoyl-[acp] + Acyl-carrier protein + CO2 (R07762, EC 2.3.1.179). Catalysed by 3-oxoacyl-[acyl-carrier-protein] synthase II: WS105_0561.
  3-Oxostearoyl-[acp] => (3R)-3-Hydroxyoctadecanoyl-[acyl-carrier protein]. 3-Oxostearoyl-[acp] + NADPH + H+ <=> (3R)-3-Hydroxyoctadecanoyl-[acyl-carrier protein] + NADP+ (R07763, EC 1.1.1.100). Catalysed by 3-oxoacyl-[acyl-carrier protein] reductase: WS105_0562.
  (3R)-3-Hydroxyoctadecanoyl-[acyl-carrier protein] => (2E)-Octadecenoyl-[acp]. (3R)-3-Hydroxyoctadecanoyl-[acyl-carrier protein] <=> (2E)-Octadecenoyl-[acp] + H2O (R07764, EC 2.3.1.-, 4.2.1.-). Catalysed by 3-hydroxyacyl-[acyl-carrier-protein] dehydratase: WS105_0559, WS105_0569.
  (2E)-Octadecenoyl-[acp] => Octadecanoyl-[acyl-carrier protein]. (2E)-Octadecenoyl-[acp] + NADH + H+ <=> Octadecanoyl-[acyl-carrier protein] + NAD+ (R07765, EC 1.3.1.9). Catalysed by enoyl-[acyl-carrier protein] reductase II: WS105_0565.

This pathway is Fatty acid metabolism - Weissella ceti WS105.
KEGG pathway wci01212
Class: Pathway map

Modules complete in this genome
  Fatty acid biosynthesis, elongation (M00083)
